MetaCyc:sucrose degradation II (sucrose synthase) in an organism or community that the file does not name
Subsystem of Model Exported from COBRA Toolbox (emilpaulitz/PCM), a genome-scale metabolic model of an organism or community that the file does not name. It holds 4 reactions and 3 genes.

reaction | equation | compartment | EC | gene rule | PMID
alpha-D-Glucose 6-phosphate ketol-isomerase | alpha-D-Glucose 6-phosphate <-> D-Fructose 6-phosphate | chloroplast | 5.3.1.9 | ATCol_0_4G35980 | -
Phosphoglucomutase | beta-D-glucose 6-phosphate <-> Glucose 1-phosphate | chloroplast | 5.4.2.2 | ATCol_0_5G49490 | -
alpha-D-glucose 1,6-phosphomutase | 2 H+, proton + Glucose 1-phosphate <-> D-Glucose 6-phosphate | chloroplast | 5.4.2.2 | ATCol_0_5G49490 | -
UDPG pyrophosphorylase | Uridine triphosphate + H+, proton + Glucose 1-phosphate <-> Diphosphate, Pyrophosphate + UDP-Glucose | chloroplast | 2.7.7.9 | ATCol_0_3G49910 | -